AGORA2 Acinetobacter baumannii NIPH 290: Unassigned
Organism: Acinetobacter baumannii NIPH 290
5 reactions and 4 genes.

1. Propanoate:CoA ligase (AMP-forming) irreversible
   ATP + H+ + Propionate → Propinol adenylate + Diphosphate  (cytosol)
   Genes: F914_RS06100

2. Propinol Adenylate:Coa Ligase (AMP-Forming) Ec:6.2.1.17 Ec:6.2.1.1
   Propinol adenylate + CoA ⇌ AMP + H+ + Propanoyl-CoA  (cytosol)
   Genes: F914_RS06100

3. ATP:(R)-Glycerate 3-Phosphotransferase Ec:2.7.1.31
   ATP + D-glycerate → 3-Phospho-D-glycerate + ADP + H+  (cytosol)
   Genes: F914_RS09795

4. Isocitrate:NADP+ Oxidoreductase (Decarboxylating) Ec:1.1.1.42
   Isocitrate + NADP+ ⇌ oxalatosuccinate(3-) + H+ + NADPH  (cytosol)
   Genes: F914_RS10450 or F914_RS10440

5. Oxalosuccinate:NADP+ Oxidoreductase (Decarboxylating) Ec:1.1.1.42
   oxalatosuccinate(3-) + H+ → 2-Oxoglutarate + CO2  (cytosol)
   Genes: F914_RS10440 or F914_RS10450

Genes: F914_RS10440, F914_RS10450, F914_RS06100, F914_RS09795